Fatty Acid Biosynthesis (SMP0431283)

Organism: Spirosoma linguale DSM 74
Category: Metabolite Pathway / Metabolic
Propagated by homology from SMP0000919

Description
The fatty acid biosynthesis starts from acetyl-CoA reacting either with a holo-[acp] through a 3-oxoacyl-[acp] synthase 3 resulting in an acetyl-[acp] or react with hydrogen carbonate through an ATP driven acetyl-CoA carboxylase resulting in a malonyl-CoA. Malonyl-CoA reacts with a holo-acp] through a malonyl-CoA-ACP transacylase resulting in a malonyl-[acp]. This compound can react with a KASI protein resulting in an acetyl-[acp]. A malonyl-[acp] can also react with an acetyl-[acp] through KASI and KASII or with acetyl-CoA through a beta-ketoacyl-ACP synthase to produce an acetoacetyl-[acp]. An acetoacetyl-[acp] is also known as a 3-oxoacyl-[acp]. A 3-oxoacyl-[acp] is reduced through a NDPH mediated 3-oxoacyl-[acp] reductase resulting in a (3R)-3-hydroxyacyl-[acp] (R3 hydroxydecanoyl-[acp]) which can either join the fatty acid metabolism, be dehydrated by an 3R-hydroxymyristoyl-[acp] dehydratase to produce a trans-2-enoyl-[acp] or be dehydrated by a hydroxydecanoyl-[acp] to produce a trans-delta2 decenoyl-[acp]. Trans-2-enoyl-[acp] is reduced by a NADH driven enoyl-[acp] reductase resulting in a 2,3,4-saturated fatty acyl-[acp]. This product then reacts with malonyl-[acp] through KASI and KASII resulting in a holo-acyl carrier protein and a 3- oxoacyl-[acp]. Trans-delta2 decenoyl-[acp] reacts with a 3-hydroxydecanoyl-[acp] dehydrase producing a cis-delta 3-decenoyl-ACP. This product then reacts with KASI to produce a 3-oxo-cis-delta5-dodecenoyl-[acp], which in turn is reduced by a NADPH driven 3-oxoacyl-[acp] resulting in a 3R-hydroxy cis delta5-dodecenoyl-acp. This product is dehydrated by a (3R)-hydroxymyristoyl-[acp] dehydratase resulting in a trans-delta 3- cis-delta 5-dodecenoyl-[acp] which in turn is reduced by a NADH driven enoyl-[acp] reductase resulting in a cis-delta5-dodecenoyl-acp which becomes a metabolite of fatty acid metabolism